Organism: Rattus norvegicus
Category: Metabolic
Propagated by homology from PW021908

Summary
A triglyceride (TG, triacylglycerol, TAG, or triacylglyceride) is an ester derived from glycerol and three fatty acids. Triglycerides are the main constituents of body fat in humans and other animals, as well as vegetable fat. They are also present in the blood to enable the bidirectional transference of adipose fat and blood glucose from the liver, and are a major component of human skin oils (Wikipedia). De novo biosynthesis of triglycerides is also known as the phosphatidic acid pathway, and it is mainly associated with the liver and adipose tissue. All membrane-localized enzymes are coloured dark green in the image. First, dihydroxyacetone phosphate (or glycerone phosphate) from glycolysis is used by the cytosolic enzyme glycerol-3-phosphate dehydrogenase [NAD(+)] to synthesize sn-glycerol 3-phosphate. Second, the mitochondrial outer membrane enzyme glycerol-3-phosphate acyltransferase esterifies an acyl-group to the sn-1 position of sn-glycerol 3-phosphate to form 1-acyl-sn-glycerol 3-phosphate (lysophosphatidic acid or LPA). The next three steps are localized to the endoplasmic reticulum membrane. The enzyme 1-acyl-sn-glycerol-3-phosphate acyltransferase converts LPA into phosphatidic acid (1,2-diacyl-sn-glycerol 3-phosphate) by esterifying an acyl-group to the sn-2 position of the glycerol backbone. Next, magnesium-dependent phosphatidate phosphatase catalyzes the conversion of phosphatidic acid into diacylglycerol. Last, the enzyme diacylglycerol O-acyltransferase synthesizes triacylglycerol from diacylglycerol and a fatty acyl-CoA.

Reactions and transport
1. NADH + Dihydroxyacetone phosphate + Hydrogen Ion => NAD + Glycerol 3-phosphate; catalysed by Glycerol-3-phosphate dehydrogenase [NAD(+)], cytoplasmic (Gpd1l)
2. Myristoleoyl-CoA + Glycerol 3-phosphate => Coenzyme A + LPA(14:1(9Z)/0:0); catalysed by Glycerol-3-phosphate acyltransferase 2, mitochondrial (Gpat2)
3. Transport: LPA(14:1(9Z)/0:0) [Mitochondrial Outer Membrane] => LPA(14:1(9Z)/0:0) [Endoplasmic Reticulum Membrane]
4. LPA(14:1(9Z)/0:0) + Adrenoyl-CoA => Coenzyme A + PA(14:1(9Z)/22:4(7Z,10Z,13Z,16Z)); catalysed by 1-acylglycerol-3-phosphate O-acyltransferase 1
5. Water + PA(14:1(9Z)/22:4(7Z,10Z,13Z,16Z)) => DG(14:1(9Z)/22:4(7Z,10Z,13Z,16Z)/0:0) + Phosphate; catalysed by Lipin 2
6. Osbondoyl-CoA + DG(14:1(9Z)/22:4(7Z,10Z,13Z,16Z)/0:0) => Coenzyme A + TG(14:1(9Z)/22:4(7Z,10Z,13Z,16Z)/22:5(4Z,7Z,10Z,13Z,16Z)); catalysed by Diacylglycerol O-acyltransferase (Dgat1)

Linked pathways
Glycolysis via Dihydroxyacetone phosphate

Proteins
Glycerol-3-phosphate dehydrogenase [NAD(+)] (Gpd1l, D3ZAP9); Glycerol-3-phosphate acyltransferase 2, mitochondrial (Gpat2, D3ZI76); 1-acylglycerol-3-phosphate O-acyltransferase 1; Lipin 2; Diacylglycerol O-acyltransferase 1 (Dgat1, Q9ERM3)

Metabolites
Adrenoyl-CoA; Coenzyme A; DG(14:1(9Z)/22:4(7Z,10Z,13Z,16Z)/0:0); Dihydroxyacetone phosphate; Glycerol 3-phosphate; Hydrogen Ion; LPA(14:1(9Z)/0:0); Myristoleoyl-CoA; NAD; NADH; Osbondoyl-CoA; PA(14:1(9Z)/22:4(7Z,10Z,13Z,16Z)); Phosphate; TG(14:1(9Z)/22:4(7Z,10Z,13Z,16Z)/22:5(4Z,7Z,10Z,13Z,16Z)); Water

Pathway: De Novo Triacylglycerol Biosynthesis TG(14:1(9Z)/22:4(7Z,10Z,13Z,16Z)/22:5(4Z,7Z,10Z,13Z,16Z)) (SMP0088736, PW089755)